Primary bile acid biosynthesis in Gardnerella vaginalis
Subsystem of 2702.97 (emmamglass/Gardnerella_Pangenome), a genome-scale metabolic model of Gardnerella vaginalis. It holds 4 reactions and 1 gene.
The model file names no subsystems; reactions are grouped by the subsystem or pathway that their identifiers have in BiGG, VMH, KEGG or MetaCyc, so a group may be only a fragment of its pathway.
Gene identifiers with a prefix, such as metg:HT051_02635, appear to be sequence matches in KEGG and can belong to other species.

- Glycochenodeoxycholate + H2O <-> Chenodiol + Glycine in the cytosol. Glycochenodeoxycholate amidohydrolase (EC 3.5.1.24), encoded by metg:HT051_02635.
- Glycocholate + H2O <-> Cholate + Glycine in the cytosol. Glycocholate amidohydrolase (EC 3.5.1.24), encoded by metg:HT051_02635.
- Taurocholate + H2O <-> Taurine + Cholate in the cytosol. Taurocholate amidohydrolase (EC 3.5.1.24), encoded by metg:HT051_02635.
- Taurochenodeoxycholate + H2O <-> Taurine + Chenodiol in the cytosol. chenodeoxycholoyltaurine amidohydrolase (EC 3.5.1.24, 3.5.1.74), encoded by metg:HT051_02635.